Reactions with no subsystem in Homo sapiens (part 32 of 35)
Subsystem of MCF-7 (SysBioChalmers/EnzymeConstrained_humanModels), a genome-scale metabolic model of Homo sapiens. It holds 8118 reactions and 1753 genes.

7437. (No3) (HMR_0537No3)
   0.0030259 prot_Q86UL3 [extracellular] + pmet_HMR_0537 [cytosol] -> 1-acylglycerol-3P-arach [cytosol] + CoA [cytosol]
   Genes: GPAT4

7438. (No1) (HMR_0538No1)
   0.0030259 prot_Q9HCL2 [extracellular] + pmet_HMR_0538 [cytosol] -> 1-acylglycerol-3P-7,10,13,16-docosa [cytosol] + CoA [cytosol]
   Genes: GPAM

7439. (No2) (HMR_0538No2)
   0.0030259 prot_Q53EU6 [extracellular] + pmet_HMR_0538 [cytosol] -> 1-acylglycerol-3P-7,10,13,16-docosa [cytosol] + CoA [cytosol]
   Genes: GPAT3

7440. (No3) (HMR_0538No3)
   0.0030259 prot_Q86UL3 [extracellular] + pmet_HMR_0538 [cytosol] -> 1-acylglycerol-3P-7,10,13,16-docosa [cytosol] + CoA [cytosol]
   Genes: GPAT4

7441. (No1) (HMR_0539No1)
   0.0030259 prot_Q9HCL2 [extracellular] + pmet_HMR_0539 [cytosol] -> 1-acylglycerol-3P-9,12,15,18-tetraco [cytosol] + CoA [cytosol]
   Genes: GPAM

7442. (No2) (HMR_0539No2)
   0.0030259 prot_Q53EU6 [extracellular] + pmet_HMR_0539 [cytosol] -> 1-acylglycerol-3P-9,12,15,18-tetraco [cytosol] + CoA [cytosol]
   Genes: GPAT3

7443. (No3) (HMR_0539No3)
   0.0030259 prot_Q86UL3 [extracellular] + pmet_HMR_0539 [cytosol] -> 1-acylglycerol-3P-9,12,15,18-tetraco [cytosol] + CoA [cytosol]
   Genes: GPAT4

7444. (No1) (HMR_0540No1)
   0.0030259 prot_Q9HCL2 [extracellular] + pmet_HMR_0540 [cytosol] -> 1-acylglycerol-3P-6,9,12,15,18-tetraco [cytosol] + CoA [cytosol]
   Genes: GPAM

7445. (No2) (HMR_0540No2)
   0.0030259 prot_Q53EU6 [extracellular] + pmet_HMR_0540 [cytosol] -> 1-acylglycerol-3P-6,9,12,15,18-tetraco [cytosol] + CoA [cytosol]
   Genes: GPAT3

7446. (No3) (HMR_0540No3)
   0.0030259 prot_Q86UL3 [extracellular] + pmet_HMR_0540 [cytosol] -> 1-acylglycerol-3P-6,9,12,15,18-tetraco [cytosol] + CoA [cytosol]
   Genes: GPAT4

7447. (No1) (HMR_0541No1)
   0.0030259 prot_Q9HCL2 [extracellular] + pmet_HMR_0541 [cytosol] -> 1-acylglycerol-3P-4,7,10,13,16-docosa [cytosol] + CoA [cytosol]
   Genes: GPAM

7448. (No2) (HMR_0541No2)
   0.0030259 prot_Q53EU6 [extracellular] + pmet_HMR_0541 [cytosol] -> 1-acylglycerol-3P-4,7,10,13,16-docosa [cytosol] + CoA [cytosol]
   Genes: GPAT3

7449. (No3) (HMR_0541No3)
   0.0030259 prot_Q86UL3 [extracellular] + pmet_HMR_0541 [cytosol] -> 1-acylglycerol-3P-4,7,10,13,16-docosa [cytosol] + CoA [cytosol]
   Genes: GPAT4

7450. (No1) (HMR_0542No1)
   0.0030259 prot_Q9HCL2 [extracellular] + pmet_HMR_0542 [cytosol] -> 1-acylglycerol-3P-11,14-eicosa [cytosol] + CoA [cytosol]
   Genes: GPAM

7451. (No2) (HMR_0542No2)
   0.0030259 prot_Q53EU6 [extracellular] + pmet_HMR_0542 [cytosol] -> 1-acylglycerol-3P-11,14-eicosa [cytosol] + CoA [cytosol]
   Genes: GPAT3

7452. (No3) (HMR_0542No3)
   0.0030259 prot_Q86UL3 [extracellular] + pmet_HMR_0542 [cytosol] -> 1-acylglycerol-3P-11,14-eicosa [cytosol] + CoA [cytosol]
   Genes: GPAT4

7453. (No1) (HMR_0543No1)
   0.0030259 prot_Q9HCL2 [extracellular] + pmet_HMR_0543 [cytosol] -> 1-acylglycerol-3P-13,16-docosa [cytosol] + CoA [cytosol]
   Genes: GPAM

7454. (No2) (HMR_0543No2)
   0.0030259 prot_Q53EU6 [extracellular] + pmet_HMR_0543 [cytosol] -> 1-acylglycerol-3P-13,16-docosa [cytosol] + CoA [cytosol]
   Genes: GPAT3

7455. (No3) (HMR_0543No3)
   0.0030259 prot_Q86UL3 [extracellular] + pmet_HMR_0543 [cytosol] -> 1-acylglycerol-3P-13,16-docosa [cytosol] + CoA [cytosol]
   Genes: GPAT4

7456. (No1) (HMR_0544No1)
   0.0030259 prot_Q9HCL2 [extracellular] + pmet_HMR_0544 [cytosol] -> 1-acylglycerol-3P-10,13,16-docosa [cytosol] + CoA [cytosol]
   Genes: GPAM

7457. (No2) (HMR_0544No2)
   0.0030259 prot_Q53EU6 [extracellular] + pmet_HMR_0544 [cytosol] -> 1-acylglycerol-3P-10,13,16-docosa [cytosol] + CoA [cytosol]
   Genes: GPAT3

7458. (No3) (HMR_0544No3)
   0.0030259 prot_Q86UL3 [extracellular] + pmet_HMR_0544 [cytosol] -> 1-acylglycerol-3P-10,13,16-docosa [cytosol] + CoA [cytosol]
   Genes: GPAT4

7459. (No1) (HMR_0579No1)
   0.0030259 prot_Q9HCL2 [extracellular] + pmet_HMR_0579 [mitochondria] -> 1-acylglycerol-3P-CL pool [mitochondria] + CoA [mitochondria]
   Genes: GPAM

7460. (No2) (HMR_0579No2)
   0.0030259 prot_Q53EU6 [extracellular] + pmet_HMR_0579 [mitochondria] -> 1-acylglycerol-3P-CL pool [mitochondria] + CoA [mitochondria]
   Genes: GPAT3

7461. (No3) (HMR_0579No3)
   0.0030259 prot_Q86UL3 [extracellular] + pmet_HMR_0579 [mitochondria] -> 1-acylglycerol-3P-CL pool [mitochondria] + CoA [mitochondria]
   Genes: GPAT4

7462. (No7) (HMR_0030No7)
   1.44676e-05 prot_P11310 [extracellular] + pmet_HMR_0030 [cytosol] -> activation-ppara [nucleus]
   Genes: ACADM

7463. (No13) (HMR_0030No13)
   0.000231481 prot_P33121 [extracellular] + pmet_HMR_0030 [cytosol] -> activation-ppara [nucleus]
   Genes: ACSL1

7464. (No2) (HMR_1627No2)
   0.00957854 prot_O14975 [extracellular] + pmet_HMR_1627 [cytosol] -> 25(R)THCA-CoA [cytosol] + AMP [cytosol] + PPi [cytosol]
   Genes: SLC27A2

7465. (No1) (HMR_1653No1)
   1.87688e-05 prot_P09110 [extracellular] + pmet_HMR_1653 [mitochondria] -> choloyl-CoA [mitochondria] + propanoyl-CoA [mitochondria]
   Genes: ACAA1

7466. (No2) (HMR_1665No2)
   0.000231481 prot_O14975 [extracellular] + pmet_HMR_1665 [peroxisome] -> cholate [cytosol]
   Genes: SLC27A2

7467. (No2) (HMR_1666No2)
   0.000231481 prot_O14975 [extracellular] + pmet_HMR_1666 [mitochondria] -> cholate [cytosol]
   Genes: SLC27A2

7468. (No1) (HMR_1718No1)
   8.41751e-07 prot_O00154 [extracellular] + pmet_HMR_1718 [cytosol] -> chenodiol [cytosol] + CoA [cytosol]
   Genes: ACOT7

7469. (No2) (HMR_1718No2)
   8.41751e-07 prot_P49753 [extracellular] + pmet_HMR_1718 [cytosol] -> chenodiol [cytosol] + CoA [cytosol]
   Genes: ACOT2

7470. (No3) (HMR_1718No3)
   8.41751e-07 prot_Q8N9L9 [extracellular] + pmet_HMR_1718 [cytosol] -> chenodiol [cytosol] + CoA [cytosol]
   Genes: ACOT4

7471. (No4) (HMR_1718No4)
   8.41751e-07 prot_Q86TX2 [extracellular] + pmet_HMR_1718 [cytosol] -> chenodiol [cytosol] + CoA [cytosol]
   Genes: ACOT1

7472. (No2) (HMR_1726No2)
   0.000231481 prot_O14975 [extracellular] + pmet_HMR_1726 [cytosol] -> ATP [cytosol] + chenodiol [cytosol] + CoA [cytosol]
   Genes: SLC27A2

7473. (No1) (HMR_3799No1)
   8.41751e-07 prot_O00154 [extracellular] + pmet_HMR_3799 [mitochondria] -> CoA [mitochondria] + propanoate [mitochondria]
   Genes: ACOT7

7474. (No2) (HMR_3799No2)
   8.41751e-07 prot_P49753 [extracellular] + pmet_HMR_3799 [mitochondria] -> CoA [mitochondria] + propanoate [mitochondria]
   Genes: ACOT2

7475. (No3) (HMR_3799No3)
   8.41751e-07 prot_Q8N9L9 [extracellular] + pmet_HMR_3799 [mitochondria] -> CoA [mitochondria] + propanoate [mitochondria]
   Genes: ACOT4

7476. (No4) (HMR_3799No4)
   8.41751e-07 prot_Q86TX2 [extracellular] + pmet_HMR_3799 [mitochondria] -> CoA [mitochondria] + propanoate [mitochondria]
   Genes: ACOT1

7477. (No1) (HMR_6432No1)
   1.87688e-05 prot_P09110 [extracellular] + pmet_HMR_6432 [mitochondria] -> 11-carboxy-alpha-tocotrienol [mitochondria] + AMP [mitochondria] + H2O2 [mitochondria] + NADH [mitochondria] + PPi [mitochondria] + propanoyl-CoA [mitochondria]
   Genes: ACAA1

7478. (No2) (HMR_6432No2)
   1.52877e-07 prot_Q99714 [extracellular] + pmet_HMR_6432 [mitochondria] -> 11-carboxy-alpha-tocotrienol [mitochondria] + AMP [mitochondria] + H2O2 [mitochondria] + NADH [mitochondria] + PPi [mitochondria] + propanoyl-CoA [mitochondria]
   Genes: HSD17B10

7479. (No3) (HMR_6432No3)
   2.38368e-06 prot_P40939 [extracellular] + pmet_HMR_6432 [mitochondria] -> 11-carboxy-alpha-tocotrienol [mitochondria] + AMP [mitochondria] + H2O2 [mitochondria] + NADH [mitochondria] + PPi [mitochondria] + propanoyl-CoA [mitochondria]
   Genes: HADHA

7480. (No5) (HMR_6432No5)
   8.41751e-07 prot_O00154 [extracellular] + pmet_HMR_6432 [mitochondria] -> 11-carboxy-alpha-tocotrienol [mitochondria] + AMP [mitochondria] + H2O2 [mitochondria] + NADH [mitochondria] + PPi [mitochondria] + propanoyl-CoA [mitochondria]
   Genes: ACOT7

7481. (No7) (HMR_6432No7)
   8.41751e-07 prot_P49753 [extracellular] + pmet_HMR_6432 [mitochondria] -> 11-carboxy-alpha-tocotrienol [mitochondria] + AMP [mitochondria] + H2O2 [mitochondria] + NADH [mitochondria] + PPi [mitochondria] + propanoyl-CoA [mitochondria]
   Genes: ACOT2

7482. (No8) (HMR_6432No8)
   4.90167e-08 prot_P30084 [extracellular] + pmet_HMR_6432 [mitochondria] -> 11-carboxy-alpha-tocotrienol [mitochondria] + AMP [mitochondria] + H2O2 [mitochondria] + NADH [mitochondria] + PPi [mitochondria] + propanoyl-CoA [mitochondria]
   Genes: ECHS1

7483. (No11) (HMR_6432No11)
   1.87688e-05 prot_P55084 [extracellular] + pmet_HMR_6432 [mitochondria] -> 11-carboxy-alpha-tocotrienol [mitochondria] + AMP [mitochondria] + H2O2 [mitochondria] + NADH [mitochondria] + PPi [mitochondria] + propanoyl-CoA [mitochondria]
   Genes: HADHB

7484. (No12) (HMR_6432No12)
   1.52877e-07 prot_Q16836 [extracellular] + pmet_HMR_6432 [mitochondria] -> 11-carboxy-alpha-tocotrienol [mitochondria] + AMP [mitochondria] + H2O2 [mitochondria] + NADH [mitochondria] + PPi [mitochondria] + propanoyl-CoA [mitochondria]
   Genes: HADH

7485. (No13) (HMR_6432No13)
   0.00957854 prot_O14975 [extracellular] + pmet_HMR_6432 [mitochondria] -> 11-carboxy-alpha-tocotrienol [mitochondria] + AMP [mitochondria] + H2O2 [mitochondria] + NADH [mitochondria] + PPi [mitochondria] + propanoyl-CoA [mitochondria]
   Genes: SLC27A2

7486. (No19) (HMR_6432No19)
   1.87688e-05 prot_P42765 [extracellular] + pmet_HMR_6432 [mitochondria] -> 11-carboxy-alpha-tocotrienol [mitochondria] + AMP [mitochondria] + H2O2 [mitochondria] + NADH [mitochondria] + PPi [mitochondria] + propanoyl-CoA [mitochondria]
   Genes: ACAA2

7487. (No21) (HMR_6432No21)
   8.41751e-07 prot_Q8N9L9 [extracellular] + pmet_HMR_6432 [mitochondria] -> 11-carboxy-alpha-tocotrienol [mitochondria] + AMP [mitochondria] + H2O2 [mitochondria] + NADH [mitochondria] + PPi [mitochondria] + propanoyl-CoA [mitochondria]
   Genes: ACOT4

7488. (No22) (HMR_6432No22)
   8.41751e-07 prot_Q86TX2 [extracellular] + pmet_HMR_6432 [mitochondria] -> 11-carboxy-alpha-tocotrienol [mitochondria] + AMP [mitochondria] + H2O2 [mitochondria] + NADH [mitochondria] + PPi [mitochondria] + propanoyl-CoA [mitochondria]
   Genes: ACOT1

7489. (No1) (HMR_6433No1)
   1.87688e-05 prot_P09110 [extracellular] + pmet_HMR_6433 [mitochondria] -> 9-carboxy-alpha-tocotrienol [mitochondria] + acetyl-CoA [mitochondria] + AMP [mitochondria] + H2O2 [mitochondria] + NADH [mitochondria] + PPi [mitochondria]
   Genes: ACAA1

7490. (No2) (HMR_6433No2)
   1.52877e-07 prot_Q99714 [extracellular] + pmet_HMR_6433 [mitochondria] -> 9-carboxy-alpha-tocotrienol [mitochondria] + acetyl-CoA [mitochondria] + AMP [mitochondria] + H2O2 [mitochondria] + NADH [mitochondria] + PPi [mitochondria]
   Genes: HSD17B10

7491. (No3) (HMR_6433No3)
   2.38368e-06 prot_P40939 [extracellular] + pmet_HMR_6433 [mitochondria] -> 9-carboxy-alpha-tocotrienol [mitochondria] + acetyl-CoA [mitochondria] + AMP [mitochondria] + H2O2 [mitochondria] + NADH [mitochondria] + PPi [mitochondria]
   Genes: HADHA

7492. (No5) (HMR_6433No5)
   8.41751e-07 prot_O00154 [extracellular] + pmet_HMR_6433 [mitochondria] -> 9-carboxy-alpha-tocotrienol [mitochondria] + acetyl-CoA [mitochondria] + AMP [mitochondria] + H2O2 [mitochondria] + NADH [mitochondria] + PPi [mitochondria]
   Genes: ACOT7

7493. (No8) (HMR_6433No8)
   8.41751e-07 prot_P49753 [extracellular] + pmet_HMR_6433 [mitochondria] -> 9-carboxy-alpha-tocotrienol [mitochondria] + acetyl-CoA [mitochondria] + AMP [mitochondria] + H2O2 [mitochondria] + NADH [mitochondria] + PPi [mitochondria]
   Genes: ACOT2

7494. (No9) (HMR_6433No9)
   4.90167e-08 prot_P30084 [extracellular] + pmet_HMR_6433 [mitochondria] -> 9-carboxy-alpha-tocotrienol [mitochondria] + acetyl-CoA [mitochondria] + AMP [mitochondria] + H2O2 [mitochondria] + NADH [mitochondria] + PPi [mitochondria]
   Genes: ECHS1

7495. (No12) (HMR_6433No12)
   1.87688e-05 prot_P55084 [extracellular] + pmet_HMR_6433 [mitochondria] -> 9-carboxy-alpha-tocotrienol [mitochondria] + acetyl-CoA [mitochondria] + AMP [mitochondria] + H2O2 [mitochondria] + NADH [mitochondria] + PPi [mitochondria]
   Genes: HADHB

7496. (No13) (HMR_6433No13)
   1.52877e-07 prot_Q16836 [extracellular] + pmet_HMR_6433 [mitochondria] -> 9-carboxy-alpha-tocotrienol [mitochondria] + acetyl-CoA [mitochondria] + AMP [mitochondria] + H2O2 [mitochondria] + NADH [mitochondria] + PPi [mitochondria]
   Genes: HADH

7497. (No14) (HMR_6433No14)
   0.00957854 prot_O14975 [extracellular] + pmet_HMR_6433 [mitochondria] -> 9-carboxy-alpha-tocotrienol [mitochondria] + acetyl-CoA [mitochondria] + AMP [mitochondria] + H2O2 [mitochondria] + NADH [mitochondria] + PPi [mitochondria]
   Genes: SLC27A2

7498. (No20) (HMR_6433No20)
   1.87688e-05 prot_P42765 [extracellular] + pmet_HMR_6433 [mitochondria] -> 9-carboxy-alpha-tocotrienol [mitochondria] + acetyl-CoA [mitochondria] + AMP [mitochondria] + H2O2 [mitochondria] + NADH [mitochondria] + PPi [mitochondria]
   Genes: ACAA2

7499. (No23) (HMR_6433No23)
   8.41751e-07 prot_Q8N9L9 [extracellular] + pmet_HMR_6433 [mitochondria] -> 9-carboxy-alpha-tocotrienol [mitochondria] + acetyl-CoA [mitochondria] + AMP [mitochondria] + H2O2 [mitochondria] + NADH [mitochondria] + PPi [mitochondria]
   Genes: ACOT4

7500. (No24) (HMR_6433No24)
   8.41751e-07 prot_Q86TX2 [extracellular] + pmet_HMR_6433 [mitochondria] -> 9-carboxy-alpha-tocotrienol [mitochondria] + acetyl-CoA [mitochondria] + AMP [mitochondria] + H2O2 [mitochondria] + NADH [mitochondria] + PPi [mitochondria]
   Genes: ACOT1

7501. (No1) (HMR_6435No1)
   1.87688e-05 prot_P09110 [extracellular] + pmet_HMR_6435 [mitochondria] -> 5-carboxy-alpha-chromanol [mitochondria] + acetyl-CoA [mitochondria] + AMP [mitochondria] + H2O2 [mitochondria] + NADH [mitochondria] + PPi [mitochondria]
   Genes: ACAA1

7502. (No2) (HMR_6435No2)
   1.52877e-07 prot_Q99714 [extracellular] + pmet_HMR_6435 [mitochondria] -> 5-carboxy-alpha-chromanol [mitochondria] + acetyl-CoA [mitochondria] + AMP [mitochondria] + H2O2 [mitochondria] + NADH [mitochondria] + PPi [mitochondria]
   Genes: HSD17B10

7503. (No3) (HMR_6435No3)
   2.38368e-06 prot_P40939 [extracellular] + pmet_HMR_6435 [mitochondria] -> 5-carboxy-alpha-chromanol [mitochondria] + acetyl-CoA [mitochondria] + AMP [mitochondria] + H2O2 [mitochondria] + NADH [mitochondria] + PPi [mitochondria]
   Genes: HADHA

7504. (No5) (HMR_6435No5)
   8.41751e-07 prot_O00154 [extracellular] + pmet_HMR_6435 [mitochondria] -> 5-carboxy-alpha-chromanol [mitochondria] + acetyl-CoA [mitochondria] + AMP [mitochondria] + H2O2 [mitochondria] + NADH [mitochondria] + PPi [mitochondria]
   Genes: ACOT7

7505. (No8) (HMR_6435No8)
   8.41751e-07 prot_P49753 [extracellular] + pmet_HMR_6435 [mitochondria] -> 5-carboxy-alpha-chromanol [mitochondria] + acetyl-CoA [mitochondria] + AMP [mitochondria] + H2O2 [mitochondria] + NADH [mitochondria] + PPi [mitochondria]
   Genes: ACOT2

7506. (No9) (HMR_6435No9)
   4.90167e-08 prot_P30084 [extracellular] + pmet_HMR_6435 [mitochondria] -> 5-carboxy-alpha-chromanol [mitochondria] + acetyl-CoA [mitochondria] + AMP [mitochondria] + H2O2 [mitochondria] + NADH [mitochondria] + PPi [mitochondria]
   Genes: ECHS1

7507. (No12) (HMR_6435No12)
   1.87688e-05 prot_P55084 [extracellular] + pmet_HMR_6435 [mitochondria] -> 5-carboxy-alpha-chromanol [mitochondria] + acetyl-CoA [mitochondria] + AMP [mitochondria] + H2O2 [mitochondria] + NADH [mitochondria] + PPi [mitochondria]
   Genes: HADHB

7508. (No13) (HMR_6435No13)
   1.52877e-07 prot_Q16836 [extracellular] + pmet_HMR_6435 [mitochondria] -> 5-carboxy-alpha-chromanol [mitochondria] + acetyl-CoA [mitochondria] + AMP [mitochondria] + H2O2 [mitochondria] + NADH [mitochondria] + PPi [mitochondria]
   Genes: HADH

7509. (No14) (HMR_6435No14)
   0.00957854 prot_O14975 [extracellular] + pmet_HMR_6435 [mitochondria] -> 5-carboxy-alpha-chromanol [mitochondria] + acetyl-CoA [mitochondria] + AMP [mitochondria] + H2O2 [mitochondria] + NADH [mitochondria] + PPi [mitochondria]
   Genes: SLC27A2

7510. (No20) (HMR_6435No20)
   1.87688e-05 prot_P42765 [extracellular] + pmet_HMR_6435 [mitochondria] -> 5-carboxy-alpha-chromanol [mitochondria] + acetyl-CoA [mitochondria] + AMP [mitochondria] + H2O2 [mitochondria] + NADH [mitochondria] + PPi [mitochondria]
   Genes: ACAA2

7511. (No23) (HMR_6435No23)
   8.41751e-07 prot_Q8N9L9 [extracellular] + pmet_HMR_6435 [mitochondria] -> 5-carboxy-alpha-chromanol [mitochondria] + acetyl-CoA [mitochondria] + AMP [mitochondria] + H2O2 [mitochondria] + NADH [mitochondria] + PPi [mitochondria]
   Genes: ACOT4

7512. (No24) (HMR_6435No24)
   8.41751e-07 prot_Q86TX2 [extracellular] + pmet_HMR_6435 [mitochondria] -> 5-carboxy-alpha-chromanol [mitochondria] + acetyl-CoA [mitochondria] + AMP [mitochondria] + H2O2 [mitochondria] + NADH [mitochondria] + PPi [mitochondria]
   Genes: ACOT1

7513. (No1) (HMR_6436No1)
   1.87688e-05 prot_P09110 [extracellular] + pmet_HMR_6436 [mitochondria] -> 3-carboxy-alpha-chromanol [mitochondria] + AMP [mitochondria] + H2O2 [mitochondria] + NADH [mitochondria] + PPi [mitochondria] + propanoyl-CoA [mitochondria]
   Genes: ACAA1

7514. (No2) (HMR_6436No2)
   1.52877e-07 prot_Q99714 [extracellular] + pmet_HMR_6436 [mitochondria] -> 3-carboxy-alpha-chromanol [mitochondria] + AMP [mitochondria] + H2O2 [mitochondria] + NADH [mitochondria] + PPi [mitochondria] + propanoyl-CoA [mitochondria]
   Genes: HSD17B10

7515. (No3) (HMR_6436No3)
   2.38368e-06 prot_P40939 [extracellular] + pmet_HMR_6436 [mitochondria] -> 3-carboxy-alpha-chromanol [mitochondria] + AMP [mitochondria] + H2O2 [mitochondria] + NADH [mitochondria] + PPi [mitochondria] + propanoyl-CoA [mitochondria]
   Genes: HADHA

7516. (No5) (HMR_6436No5)
   8.41751e-07 prot_O00154 [extracellular] + pmet_HMR_6436 [mitochondria] -> 3-carboxy-alpha-chromanol [mitochondria] + AMP [mitochondria] + H2O2 [mitochondria] + NADH [mitochondria] + PPi [mitochondria] + propanoyl-CoA [mitochondria]
   Genes: ACOT7

7517. (No7) (HMR_6436No7)
   8.41751e-07 prot_P49753 [extracellular] + pmet_HMR_6436 [mitochondria] -> 3-carboxy-alpha-chromanol [mitochondria] + AMP [mitochondria] + H2O2 [mitochondria] + NADH [mitochondria] + PPi [mitochondria] + propanoyl-CoA [mitochondria]
   Genes: ACOT2

7518. (No8) (HMR_6436No8)
   4.90167e-08 prot_P30084 [extracellular] + pmet_HMR_6436 [mitochondria] -> 3-carboxy-alpha-chromanol [mitochondria] + AMP [mitochondria] + H2O2 [mitochondria] + NADH [mitochondria] + PPi [mitochondria] + propanoyl-CoA [mitochondria]
   Genes: ECHS1

7519. (No11) (HMR_6436No11)
   1.87688e-05 prot_P55084 [extracellular] + pmet_HMR_6436 [mitochondria] -> 3-carboxy-alpha-chromanol [mitochondria] + AMP [mitochondria] + H2O2 [mitochondria] + NADH [mitochondria] + PPi [mitochondria] + propanoyl-CoA [mitochondria]
   Genes: HADHB

7520. (No12) (HMR_6436No12)
   1.52877e-07 prot_Q16836 [extracellular] + pmet_HMR_6436 [mitochondria] -> 3-carboxy-alpha-chromanol [mitochondria] + AMP [mitochondria] + H2O2 [mitochondria] + NADH [mitochondria] + PPi [mitochondria] + propanoyl-CoA [mitochondria]
   Genes: HADH

7521. (No13) (HMR_6436No13)
   0.00957854 prot_O14975 [extracellular] + pmet_HMR_6436 [mitochondria] -> 3-carboxy-alpha-chromanol [mitochondria] + AMP [mitochondria] + H2O2 [mitochondria] + NADH [mitochondria] + PPi [mitochondria] + propanoyl-CoA [mitochondria]
   Genes: SLC27A2

7522. (No19) (HMR_6436No19)
   1.87688e-05 prot_P42765 [extracellular] + pmet_HMR_6436 [mitochondria] -> 3-carboxy-alpha-chromanol [mitochondria] + AMP [mitochondria] + H2O2 [mitochondria] + NADH [mitochondria] + PPi [mitochondria] + propanoyl-CoA [mitochondria]
   Genes: ACAA2

7523. (No21) (HMR_6436No21)
   8.41751e-07 prot_Q8N9L9 [extracellular] + pmet_HMR_6436 [mitochondria] -> 3-carboxy-alpha-chromanol [mitochondria] + AMP [mitochondria] + H2O2 [mitochondria] + NADH [mitochondria] + PPi [mitochondria] + propanoyl-CoA [mitochondria]
   Genes: ACOT4

7524. (No22) (HMR_6436No22)
   8.41751e-07 prot_Q86TX2 [extracellular] + pmet_HMR_6436 [mitochondria] -> 3-carboxy-alpha-chromanol [mitochondria] + AMP [mitochondria] + H2O2 [mitochondria] + NADH [mitochondria] + PPi [mitochondria] + propanoyl-CoA [mitochondria]
   Genes: ACOT1

7525. (No1) (HMR_6448No1)
   1.87688e-05 prot_P09110 [extracellular] + pmet_HMR_6448 [mitochondria] -> 9-carboxy-gamma-tocotrienol [mitochondria] + acetyl-CoA [mitochondria] + AMP [mitochondria] + H2O2 [mitochondria] + NADH [mitochondria] + PPi [mitochondria]
   Genes: ACAA1

7526. (No2) (HMR_6448No2)
   1.52877e-07 prot_Q99714 [extracellular] + pmet_HMR_6448 [mitochondria] -> 9-carboxy-gamma-tocotrienol [mitochondria] + acetyl-CoA [mitochondria] + AMP [mitochondria] + H2O2 [mitochondria] + NADH [mitochondria] + PPi [mitochondria]
   Genes: HSD17B10

7527. (No3) (HMR_6448No3)
   2.38368e-06 prot_P40939 [extracellular] + pmet_HMR_6448 [mitochondria] -> 9-carboxy-gamma-tocotrienol [mitochondria] + acetyl-CoA [mitochondria] + AMP [mitochondria] + H2O2 [mitochondria] + NADH [mitochondria] + PPi [mitochondria]
   Genes: HADHA

7528. (No5) (HMR_6448No5)
   8.41751e-07 prot_O00154 [extracellular] + pmet_HMR_6448 [mitochondria] -> 9-carboxy-gamma-tocotrienol [mitochondria] + acetyl-CoA [mitochondria] + AMP [mitochondria] + H2O2 [mitochondria] + NADH [mitochondria] + PPi [mitochondria]
   Genes: ACOT7

7529. (No8) (HMR_6448No8)
   8.41751e-07 prot_P49753 [extracellular] + pmet_HMR_6448 [mitochondria] -> 9-carboxy-gamma-tocotrienol [mitochondria] + acetyl-CoA [mitochondria] + AMP [mitochondria] + H2O2 [mitochondria] + NADH [mitochondria] + PPi [mitochondria]
   Genes: ACOT2

7530. (No9) (HMR_6448No9)
   4.90167e-08 prot_P30084 [extracellular] + pmet_HMR_6448 [mitochondria] -> 9-carboxy-gamma-tocotrienol [mitochondria] + acetyl-CoA [mitochondria] + AMP [mitochondria] + H2O2 [mitochondria] + NADH [mitochondria] + PPi [mitochondria]
   Genes: ECHS1

7531. (No12) (HMR_6448No12)
   1.87688e-05 prot_P55084 [extracellular] + pmet_HMR_6448 [mitochondria] -> 9-carboxy-gamma-tocotrienol [mitochondria] + acetyl-CoA [mitochondria] + AMP [mitochondria] + H2O2 [mitochondria] + NADH [mitochondria] + PPi [mitochondria]
   Genes: HADHB

7532. (No13) (HMR_6448No13)
   1.52877e-07 prot_Q16836 [extracellular] + pmet_HMR_6448 [mitochondria] -> 9-carboxy-gamma-tocotrienol [mitochondria] + acetyl-CoA [mitochondria] + AMP [mitochondria] + H2O2 [mitochondria] + NADH [mitochondria] + PPi [mitochondria]
   Genes: HADH

7533. (No14) (HMR_6448No14)
   0.00957854 prot_O14975 [extracellular] + pmet_HMR_6448 [mitochondria] -> 9-carboxy-gamma-tocotrienol [mitochondria] + acetyl-CoA [mitochondria] + AMP [mitochondria] + H2O2 [mitochondria] + NADH [mitochondria] + PPi [mitochondria]
   Genes: SLC27A2

7534. (No20) (HMR_6448No20)
   1.87688e-05 prot_P42765 [extracellular] + pmet_HMR_6448 [mitochondria] -> 9-carboxy-gamma-tocotrienol [mitochondria] + acetyl-CoA [mitochondria] + AMP [mitochondria] + H2O2 [mitochondria] + NADH [mitochondria] + PPi [mitochondria]
   Genes: ACAA2

7535. (No23) (HMR_6448No23)
   8.41751e-07 prot_Q8N9L9 [extracellular] + pmet_HMR_6448 [mitochondria] -> 9-carboxy-gamma-tocotrienol [mitochondria] + acetyl-CoA [mitochondria] + AMP [mitochondria] + H2O2 [mitochondria] + NADH [mitochondria] + PPi [mitochondria]
   Genes: ACOT4

7536. (No24) (HMR_6448No24)
   8.41751e-07 prot_Q86TX2 [extracellular] + pmet_HMR_6448 [mitochondria] -> 9-carboxy-gamma-tocotrienol [mitochondria] + acetyl-CoA [mitochondria] + AMP [mitochondria] + H2O2 [mitochondria] + NADH [mitochondria] + PPi [mitochondria]
   Genes: ACOT1

7537. (No1) (HMR_6450No1)
   1.87688e-05 prot_P09110 [extracellular] + pmet_HMR_6450 [mitochondria] -> 7-carboxy-gamma-tocotrienol [mitochondria] + AMP [mitochondria] + H2O2 [mitochondria] + NADH [mitochondria] + PPi [mitochondria] + propanoyl-CoA [mitochondria]
   Genes: ACAA1

7538. (No2) (HMR_6450No2)
   1.52877e-07 prot_Q99714 [extracellular] + pmet_HMR_6450 [mitochondria] -> 7-carboxy-gamma-tocotrienol [mitochondria] + AMP [mitochondria] + H2O2 [mitochondria] + NADH [mitochondria] + PPi [mitochondria] + propanoyl-CoA [mitochondria]
   Genes: HSD17B10

7539. (No3) (HMR_6450No3)
   2.38368e-06 prot_P40939 [extracellular] + pmet_HMR_6450 [mitochondria] -> 7-carboxy-gamma-tocotrienol [mitochondria] + AMP [mitochondria] + H2O2 [mitochondria] + NADH [mitochondria] + PPi [mitochondria] + propanoyl-CoA [mitochondria]
   Genes: HADHA

7540. (No5) (HMR_6450No5)
   8.41751e-07 prot_O00154 [extracellular] + pmet_HMR_6450 [mitochondria] -> 7-carboxy-gamma-tocotrienol [mitochondria] + AMP [mitochondria] + H2O2 [mitochondria] + NADH [mitochondria] + PPi [mitochondria] + propanoyl-CoA [mitochondria]
   Genes: ACOT7

7541. (No7) (HMR_6450No7)
   8.41751e-07 prot_P49753 [extracellular] + pmet_HMR_6450 [mitochondria] -> 7-carboxy-gamma-tocotrienol [mitochondria] + AMP [mitochondria] + H2O2 [mitochondria] + NADH [mitochondria] + PPi [mitochondria] + propanoyl-CoA [mitochondria]
   Genes: ACOT2

7542. (No8) (HMR_6450No8)
   4.90167e-08 prot_P30084 [extracellular] + pmet_HMR_6450 [mitochondria] -> 7-carboxy-gamma-tocotrienol [mitochondria] + AMP [mitochondria] + H2O2 [mitochondria] + NADH [mitochondria] + PPi [mitochondria] + propanoyl-CoA [mitochondria]
   Genes: ECHS1

7543. (No11) (HMR_6450No11)
   1.87688e-05 prot_P55084 [extracellular] + pmet_HMR_6450 [mitochondria] -> 7-carboxy-gamma-tocotrienol [mitochondria] + AMP [mitochondria] + H2O2 [mitochondria] + NADH [mitochondria] + PPi [mitochondria] + propanoyl-CoA [mitochondria]
   Genes: HADHB

7544. (No12) (HMR_6450No12)
   1.52877e-07 prot_Q16836 [extracellular] + pmet_HMR_6450 [mitochondria] -> 7-carboxy-gamma-tocotrienol [mitochondria] + AMP [mitochondria] + H2O2 [mitochondria] + NADH [mitochondria] + PPi [mitochondria] + propanoyl-CoA [mitochondria]
   Genes: HADH

7545. (No13) (HMR_6450No13)
   0.00957854 prot_O14975 [extracellular] + pmet_HMR_6450 [mitochondria] -> 7-carboxy-gamma-tocotrienol [mitochondria] + AMP [mitochondria] + H2O2 [mitochondria] + NADH [mitochondria] + PPi [mitochondria] + propanoyl-CoA [mitochondria]
   Genes: SLC27A2

7546. (No19) (HMR_6450No19)
   1.87688e-05 prot_P42765 [extracellular] + pmet_HMR_6450 [mitochondria] -> 7-carboxy-gamma-tocotrienol [mitochondria] + AMP [mitochondria] + H2O2 [mitochondria] + NADH [mitochondria] + PPi [mitochondria] + propanoyl-CoA [mitochondria]
   Genes: ACAA2

7547. (No21) (HMR_6450No21)
   8.41751e-07 prot_Q8N9L9 [extracellular] + pmet_HMR_6450 [mitochondria] -> 7-carboxy-gamma-tocotrienol [mitochondria] + AMP [mitochondria] + H2O2 [mitochondria] + NADH [mitochondria] + PPi [mitochondria] + propanoyl-CoA [mitochondria]
   Genes: ACOT4

7548. (No22) (HMR_6450No22)
   8.41751e-07 prot_Q86TX2 [extracellular] + pmet_HMR_6450 [mitochondria] -> 7-carboxy-gamma-tocotrienol [mitochondria] + AMP [mitochondria] + H2O2 [mitochondria] + NADH [mitochondria] + PPi [mitochondria] + propanoyl-CoA [mitochondria]
   Genes: ACOT1

7549. (No1) (HMR_6451No1)
   1.87688e-05 prot_P09110 [extracellular] + pmet_HMR_6451 [mitochondria] -> 5-carboxy-gamma-chromanol [mitochondria] + acetyl-CoA [mitochondria] + AMP [mitochondria] + H2O2 [mitochondria] + NADH [mitochondria] + PPi [mitochondria]
   Genes: ACAA1

7550. (No2) (HMR_6451No2)
   1.52877e-07 prot_Q99714 [extracellular] + pmet_HMR_6451 [mitochondria] -> 5-carboxy-gamma-chromanol [mitochondria] + acetyl-CoA [mitochondria] + AMP [mitochondria] + H2O2 [mitochondria] + NADH [mitochondria] + PPi [mitochondria]
   Genes: HSD17B10

7551. (No3) (HMR_6451No3)
   2.38368e-06 prot_P40939 [extracellular] + pmet_HMR_6451 [mitochondria] -> 5-carboxy-gamma-chromanol [mitochondria] + acetyl-CoA [mitochondria] + AMP [mitochondria] + H2O2 [mitochondria] + NADH [mitochondria] + PPi [mitochondria]
   Genes: HADHA

7552. (No5) (HMR_6451No5)
   8.41751e-07 prot_O00154 [extracellular] + pmet_HMR_6451 [mitochondria] -> 5-carboxy-gamma-chromanol [mitochondria] + acetyl-CoA [mitochondria] + AMP [mitochondria] + H2O2 [mitochondria] + NADH [mitochondria] + PPi [mitochondria]
   Genes: ACOT7

7553. (No8) (HMR_6451No8)
   8.41751e-07 prot_P49753 [extracellular] + pmet_HMR_6451 [mitochondria] -> 5-carboxy-gamma-chromanol [mitochondria] + acetyl-CoA [mitochondria] + AMP [mitochondria] + H2O2 [mitochondria] + NADH [mitochondria] + PPi [mitochondria]
   Genes: ACOT2

7554. (No9) (HMR_6451No9)
   4.90167e-08 prot_P30084 [extracellular] + pmet_HMR_6451 [mitochondria] -> 5-carboxy-gamma-chromanol [mitochondria] + acetyl-CoA [mitochondria] + AMP [mitochondria] + H2O2 [mitochondria] + NADH [mitochondria] + PPi [mitochondria]
   Genes: ECHS1

7555. (No12) (HMR_6451No12)
   1.87688e-05 prot_P55084 [extracellular] + pmet_HMR_6451 [mitochondria] -> 5-carboxy-gamma-chromanol [mitochondria] + acetyl-CoA [mitochondria] + AMP [mitochondria] + H2O2 [mitochondria] + NADH [mitochondria] + PPi [mitochondria]
   Genes: HADHB

7556. (No13) (HMR_6451No13)
   1.52877e-07 prot_Q16836 [extracellular] + pmet_HMR_6451 [mitochondria] -> 5-carboxy-gamma-chromanol [mitochondria] + acetyl-CoA [mitochondria] + AMP [mitochondria] + H2O2 [mitochondria] + NADH [mitochondria] + PPi [mitochondria]
   Genes: HADH

7557. (No14) (HMR_6451No14)
   0.00957854 prot_O14975 [extracellular] + pmet_HMR_6451 [mitochondria] -> 5-carboxy-gamma-chromanol [mitochondria] + acetyl-CoA [mitochondria] + AMP [mitochondria] + H2O2 [mitochondria] + NADH [mitochondria] + PPi [mitochondria]
   Genes: SLC27A2

7558. (No20) (HMR_6451No20)
   1.87688e-05 prot_P42765 [extracellular] + pmet_HMR_6451 [mitochondria] -> 5-carboxy-gamma-chromanol [mitochondria] + acetyl-CoA [mitochondria] + AMP [mitochondria] + H2O2 [mitochondria] + NADH [mitochondria] + PPi [mitochondria]
   Genes: ACAA2

7559. (No23) (HMR_6451No23)
   8.41751e-07 prot_Q8N9L9 [extracellular] + pmet_HMR_6451 [mitochondria] -> 5-carboxy-gamma-chromanol [mitochondria] + acetyl-CoA [mitochondria] + AMP [mitochondria] + H2O2 [mitochondria] + NADH [mitochondria] + PPi [mitochondria]
   Genes: ACOT4

7560. (No24) (HMR_6451No24)
   8.41751e-07 prot_Q86TX2 [extracellular] + pmet_HMR_6451 [mitochondria] -> 5-carboxy-gamma-chromanol [mitochondria] + acetyl-CoA [mitochondria] + AMP [mitochondria] + H2O2 [mitochondria] + NADH [mitochondria] + PPi [mitochondria]
   Genes: ACOT1

7561. (No1) (HMR_6453No1)
   1.87688e-05 prot_P09110 [extracellular] + pmet_HMR_6453 [mitochondria] -> AMP [mitochondria] + gamma-carboxyethyl-hydroxychroman [mitochondria] + H2O2 [mitochondria] + NADH [mitochondria] + PPi [mitochondria] + propanoyl-CoA [mitochondria]
   Genes: ACAA1

7562. (No2) (HMR_6453No2)
   1.52877e-07 prot_Q99714 [extracellular] + pmet_HMR_6453 [mitochondria] -> AMP [mitochondria] + gamma-carboxyethyl-hydroxychroman [mitochondria] + H2O2 [mitochondria] + NADH [mitochondria] + PPi [mitochondria] + propanoyl-CoA [mitochondria]
   Genes: HSD17B10

7563. (No3) (HMR_6453No3)
   2.38368e-06 prot_P40939 [extracellular] + pmet_HMR_6453 [mitochondria] -> AMP [mitochondria] + gamma-carboxyethyl-hydroxychroman [mitochondria] + H2O2 [mitochondria] + NADH [mitochondria] + PPi [mitochondria] + propanoyl-CoA [mitochondria]
   Genes: HADHA

7564. (No5) (HMR_6453No5)
   8.41751e-07 prot_O00154 [extracellular] + pmet_HMR_6453 [mitochondria] -> AMP [mitochondria] + gamma-carboxyethyl-hydroxychroman [mitochondria] + H2O2 [mitochondria] + NADH [mitochondria] + PPi [mitochondria] + propanoyl-CoA [mitochondria]
   Genes: ACOT7

7565. (No7) (HMR_6453No7)
   8.41751e-07 prot_P49753 [extracellular] + pmet_HMR_6453 [mitochondria] -> AMP [mitochondria] + gamma-carboxyethyl-hydroxychroman [mitochondria] + H2O2 [mitochondria] + NADH [mitochondria] + PPi [mitochondria] + propanoyl-CoA [mitochondria]
   Genes: ACOT2

7566. (No8) (HMR_6453No8)
   4.90167e-08 prot_P30084 [extracellular] + pmet_HMR_6453 [mitochondria] -> AMP [mitochondria] + gamma-carboxyethyl-hydroxychroman [mitochondria] + H2O2 [mitochondria] + NADH [mitochondria] + PPi [mitochondria] + propanoyl-CoA [mitochondria]
   Genes: ECHS1

7567. (No11) (HMR_6453No11)
   1.87688e-05 prot_P55084 [extracellular] + pmet_HMR_6453 [mitochondria] -> AMP [mitochondria] + gamma-carboxyethyl-hydroxychroman [mitochondria] + H2O2 [mitochondria] + NADH [mitochondria] + PPi [mitochondria] + propanoyl-CoA [mitochondria]
   Genes: HADHB

7568. (No12) (HMR_6453No12)
   1.52877e-07 prot_Q16836 [extracellular] + pmet_HMR_6453 [mitochondria] -> AMP [mitochondria] + gamma-carboxyethyl-hydroxychroman [mitochondria] + H2O2 [mitochondria] + NADH [mitochondria] + PPi [mitochondria] + propanoyl-CoA [mitochondria]
   Genes: HADH

7569. (No13) (HMR_6453No13)
   0.00957854 prot_O14975 [extracellular] + pmet_HMR_6453 [mitochondria] -> AMP [mitochondria] + gamma-carboxyethyl-hydroxychroman [mitochondria] + H2O2 [mitochondria] + NADH [mitochondria] + PPi [mitochondria] + propanoyl-CoA [mitochondria]
   Genes: SLC27A2

7570. (No19) (HMR_6453No19)
   1.87688e-05 prot_P42765 [extracellular] + pmet_HMR_6453 [mitochondria] -> AMP [mitochondria] + gamma-carboxyethyl-hydroxychroman [mitochondria] + H2O2 [mitochondria] + NADH [mitochondria] + PPi [mitochondria] + propanoyl-CoA [mitochondria]
   Genes: ACAA2

7571. (No21) (HMR_6453No21)
   8.41751e-07 prot_Q8N9L9 [extracellular] + pmet_HMR_6453 [mitochondria] -> AMP [mitochondria] + gamma-carboxyethyl-hydroxychroman [mitochondria] + H2O2 [mitochondria] + NADH [mitochondria] + PPi [mitochondria] + propanoyl-CoA [mitochondria]
   Genes: ACOT4

7572. (No22) (HMR_6453No22)
   8.41751e-07 prot_Q86TX2 [extracellular] + pmet_HMR_6453 [mitochondria] -> AMP [mitochondria] + gamma-carboxyethyl-hydroxychroman [mitochondria] + H2O2 [mitochondria] + NADH [mitochondria] + PPi [mitochondria] + propanoyl-CoA [mitochondria]
   Genes: ACOT1

7573. (No1) (HMR_6471No1)
   1.87688e-05 prot_P09110 [extracellular] + pmet_HMR_6471 [mitochondria] -> 9-carboxy-gamma-chromanol [mitochondria] + acetyl-CoA [mitochondria] + AMP [mitochondria] + H2O2 [mitochondria] + NADH [mitochondria] + PPi [mitochondria]
   Genes: ACAA1

7574. (No2) (HMR_6471No2)
   1.52877e-07 prot_Q99714 [extracellular] + pmet_HMR_6471 [mitochondria] -> 9-carboxy-gamma-chromanol [mitochondria] + acetyl-CoA [mitochondria] + AMP [mitochondria] + H2O2 [mitochondria] + NADH [mitochondria] + PPi [mitochondria]
   Genes: HSD17B10

7575. (No3) (HMR_6471No3)
   2.38368e-06 prot_P40939 [extracellular] + pmet_HMR_6471 [mitochondria] -> 9-carboxy-gamma-chromanol [mitochondria] + acetyl-CoA [mitochondria] + AMP [mitochondria] + H2O2 [mitochondria] + NADH [mitochondria] + PPi [mitochondria]
   Genes: HADHA

7576. (No5) (HMR_6471No5)
   8.41751e-07 prot_O00154 [extracellular] + pmet_HMR_6471 [mitochondria] -> 9-carboxy-gamma-chromanol [mitochondria] + acetyl-CoA [mitochondria] + AMP [mitochondria] + H2O2 [mitochondria] + NADH [mitochondria] + PPi [mitochondria]
   Genes: ACOT7

7577. (No7) (HMR_6471No7)
   8.41751e-07 prot_P49753 [extracellular] + pmet_HMR_6471 [mitochondria] -> 9-carboxy-gamma-chromanol [mitochondria] + acetyl-CoA [mitochondria] + AMP [mitochondria] + H2O2 [mitochondria] + NADH [mitochondria] + PPi [mitochondria]
   Genes: ACOT2

7578. (No8) (HMR_6471No8)
   4.90167e-08 prot_P30084 [extracellular] + pmet_HMR_6471 [mitochondria] -> 9-carboxy-gamma-chromanol [mitochondria] + acetyl-CoA [mitochondria] + AMP [mitochondria] + H2O2 [mitochondria] + NADH [mitochondria] + PPi [mitochondria]
   Genes: ECHS1

7579. (No11) (HMR_6471No11)
   1.87688e-05 prot_P55084 [extracellular] + pmet_HMR_6471 [mitochondria] -> 9-carboxy-gamma-chromanol [mitochondria] + acetyl-CoA [mitochondria] + AMP [mitochondria] + H2O2 [mitochondria] + NADH [mitochondria] + PPi [mitochondria]
   Genes: HADHB

7580. (No12) (HMR_6471No12)
   1.52877e-07 prot_Q16836 [extracellular] + pmet_HMR_6471 [mitochondria] -> 9-carboxy-gamma-chromanol [mitochondria] + acetyl-CoA [mitochondria] + AMP [mitochondria] + H2O2 [mitochondria] + NADH [mitochondria] + PPi [mitochondria]
   Genes: HADH

7581. (No13) (HMR_6471No13)
   0.00957854 prot_O14975 [extracellular] + pmet_HMR_6471 [mitochondria] -> 9-carboxy-gamma-chromanol [mitochondria] + acetyl-CoA [mitochondria] + AMP [mitochondria] + H2O2 [mitochondria] + NADH [mitochondria] + PPi [mitochondria]
   Genes: SLC27A2

7582. (No19) (HMR_6471No19)
   1.87688e-05 prot_P42765 [extracellular] + pmet_HMR_6471 [mitochondria] -> 9-carboxy-gamma-chromanol [mitochondria] + acetyl-CoA [mitochondria] + AMP [mitochondria] + H2O2 [mitochondria] + NADH [mitochondria] + PPi [mitochondria]
   Genes: ACAA2

7583. (No21) (HMR_6471No21)
   8.41751e-07 prot_Q8N9L9 [extracellular] + pmet_HMR_6471 [mitochondria] -> 9-carboxy-gamma-chromanol [mitochondria] + acetyl-CoA [mitochondria] + AMP [mitochondria] + H2O2 [mitochondria] + NADH [mitochondria] + PPi [mitochondria]
   Genes: ACOT4

7584. (No22) (HMR_6471No22)
   8.41751e-07 prot_Q86TX2 [extracellular] + pmet_HMR_6471 [mitochondria] -> 9-carboxy-gamma-chromanol [mitochondria] + acetyl-CoA [mitochondria] + AMP [mitochondria] + H2O2 [mitochondria] + NADH [mitochondria] + PPi [mitochondria]
   Genes: ACOT1

7585. (No1) (HMR_6472No1)
   1.87688e-05 prot_P09110 [extracellular] + pmet_HMR_6472 [mitochondria] -> 7-carboxy-gamma-chromanol [mitochondria] + AMP [mitochondria] + H2O2 [mitochondria] + NADH [mitochondria] + PPi [mitochondria] + propanoyl-CoA [mitochondria]
   Genes: ACAA1

7586. (No2) (HMR_6472No2)
   1.52877e-07 prot_Q99714 [extracellular] + pmet_HMR_6472 [mitochondria] -> 7-carboxy-gamma-chromanol [mitochondria] + AMP [mitochondria] + H2O2 [mitochondria] + NADH [mitochondria] + PPi [mitochondria] + propanoyl-CoA [mitochondria]
   Genes: HSD17B10

7587. (No3) (HMR_6472No3)
   2.38368e-06 prot_P40939 [extracellular] + pmet_HMR_6472 [mitochondria] -> 7-carboxy-gamma-chromanol [mitochondria] + AMP [mitochondria] + H2O2 [mitochondria] + NADH [mitochondria] + PPi [mitochondria] + propanoyl-CoA [mitochondria]
   Genes: HADHA